A KEGG organism pathway
Organism: Bibersteinia trehalosi USDA-ARS-USMARC-190 (Prokaryotes > Bacteria > other Gammaproteobacteria > Bibersteinia)
Genes are placed on KEGG's reference pathway by orthology. The organism may not use every step.

Reaction sequence 1:
Step 1: Nitrate => Nitrite. Nitrite + Acceptor + H2O <=> Nitrate + Reduced acceptor (R00798, EC 1.7.99.-). Catalysed by nitrate reductase (cytochrome): F544_17320; nitrate reductase (cytochrome), electron transfer subunit: F544_17290. Alternatively: 2 Ferrocytochrome + Nitrate <=> 2 Ferricytochrome + Nitrite + H2O (R03071, EC 1.9.6.1). Catalysed by nitrate reductase (cytochrome): F544_17320.
Step 2: Nitrite => Ammonia. Ammonia + 2 H2O + 6 Ferricytochrome c <=> Nitrite + 6 Ferrocytochrome c + 6 H+ (R05712, EC 1.7.2.2). Catalysed by nitrite reductase (cytochrome c-552): F544_5020.

Further reactions:
* Ammonia => L-Glutamine. ATP + L-Glutamate + Ammonia <=> ADP + Orthophosphate + L-Glutamine (R00253, EC 6.3.1.2). Catalysed by glutamine synthetase: F544_20560.
* L-Glutamate <=> Ammonia. L-Glutamate + NADP+ + H2O <=> 2-Oxoglutarate + Ammonia + NADPH + H+ (R00248, EC 1.4.1.4). Catalysed by glutamate dehydrogenase (NADP+): F544_10700.
* CO2 => HCO3-. HCO3- + H+ <=> CO2 + H2O (R10092, EC 4.2.1.1). Catalysed by carbonic anhydrase: F544_10210.

This pathway is Nitrogen metabolism - Bibersteinia trehalosi USDA-ARS-USMARC-190.
KEGG pathway btra00910
Class: Metabolism > Energy metabolism
